# De Novo Triacylglycerol Biosynthesis TG(a-25:0/i-24:0/i-12:0) (SMP0147306)

Organism: Mus musculus
Category: Metabolite Pathway / Metabolic

## Summary
A triglyceride (TG, triacylglycerol, TAG, or triacylglyceride) is an ester derived from glycerol and three fatty acids. Triglycerides are the main constituents of body fat in humans and other animals, as well as vegetable fat. They are also present in the blood to enable the bidirectional transference of adipose fat and blood glucose from the liver, and are a major component of human skin oils. (Wikipedia) De novo biosynthesis of triglycerides is also known as the phosphatidic acid pathway, and it is mainly associated with the liver and adipose tissue. All membrane-localized enzymes are coloured dark green in the image. First, dihydroxyacetone phosphate (or glycerone phosphate) from glycolysis is used by the cytosolic enzyme glycerol-3-phosphate dehydrogenase [NAD(+)] to synthesize sn-glycerol 3-phosphate. Second, the mitochondrial outer membrane enzyme glycerol-3-phosphate acyltransferase esterifies an acyl-group to the sn-1 position of sn-glycerol 3-phosphate to form 1-acyl-sn-glycerol 3-phosphate (lysophosphatidic acid or LPA). The next three steps are localized to the endoplasmic reticulum membrane. The enzyme 1-acyl-sn-glycerol-3-phosphate acyltransferase converts LPA into phosphatidic acid (1,2-diacyl-sn-glycerol 3-phosphate) by esterifying an acyl-group to the sn-2 position of the glycerol backbone. Next, magnesium-dependent phosphatidate phosphatase catalyzes the conversion of phosphatidic acid into diacylglycerol. Last, the enzyme diacylglycerol O-acyltransferase synthesizes triacylglycerol from diacylglycerol and a fatty acyl-CoA.

## Reactions among these elements
1. Dihydroxyacetone phosphate + NADH => Glycerol 3-phosphate + NAD; catalysed by Glycerol-3-phosphate dehydrogenase [NAD(+)], cytoplasmic (Gpd1)
2. Anteisopentacosanoyl-CoA + Glycerol 3-phosphate => Coenzyme A + LysoPA(a-25:0/0:0); catalysed by Glycerol-3-phosphate acyltransferase (Gpam)
3. LysoPA(a-25:0/0:0) + Isotetracosanoyl-CoA => Coenzyme A + PA(a-25:0/i-24:0); catalysed by 1-Acyl-sn-glycerol-3-phosphate acyltransferase (Agpat2)
4. PA(a-25:0/i-24:0) + Water => DG(a-25:0/i-24:0/0:0) + Phosphate; catalysed by Phosphatidate phosphatase (Lpin1)
5. DG(a-25:0/i-24:0/0:0) + Isododecanoyl-CoA => TG(a-25:0/i-24:0/i-12:0) + Coenzyme A; catalysed by Diacylglycerol O-acyltransferase

## Proteins
Glycerol-3-phosphate dehydrogenase [NAD(+)], cytoplasmic (Gpd1, P13707)

## Metabolites
Anteisopentacosanoyl-CoA; Coenzyme A; DG(a-25:0/i-24:0/0:0); Dihydroxyacetone phosphate; Glycerol 3-phosphate; Hydrogen Ion; Isododecanoyl-CoA; Isotetracosanoyl-CoA; LysoPA(a-25:0/0:0); NAD; NADH; PA(a-25:0/i-24:0); Phosphate; TG(a-25:0/i-24:0/i-12:0); Water

## References
PMID 3027100, PMID 3755721, PMID 3015943, PMID 1721057, PMID 16682971, PMID 16141072, PMID 9299423, PMID 14656967, PMID 15367102, PMID 11792863, PMID 11138012, PMID 9789033